Model Exported from COBRA Toolbox (emilpaulitz/PCM): MetaCyc:uracil degradation I (reductive)
Organism: Arabidopsis thaliana
3 reactions and 1 gene.

1. 5,6-Dihydrouracil:NADP+ oxidoreductase (R00978), EC 1.3.1.2
   Nicotinamide adenine dinucleotide phosphate + 5,6-Dihydrouracil <=> Nicotinamide adenine dinucleotide phosphate - reduced + H+, proton + Uracil  (chloroplast)
   Genes: PYD1

2. 3-ureidopropanoate amidohydrolase (R00905), EC 3.5.1.6
   H2O, water + H+, proton + 3-Ureidopropionate => CO2, carbon dioxide + Ammonia + beta-Alanine  (chloroplast)
   Note: Evidence and GPR from Uniprot or BRENDA

3. 5,6-dihydrouracil amidohydrolase (R02269), EC 3.5.2.2
   H2O, water + 5,6-Dihydrouracil <=> 3-Ureidopropionate  (chloroplast)
   Note: Evidence and GPR from Uniprot or BRENDA